folate transformations I in Lachnospiraceae bacterium
Subsystem of Generated by homology with MetaCyc database (JunGeng/Microbiota-D3), a genome-scale metabolic model of Lachnospiraceae bacterium. It holds 7 reactions and 9 genes.

- 5-METHYL-THF-GLU-N + L-homocysteine => L-methionine + H4PteGlun in the system. cob(I)alamin-dependent methionine synthase (EC 2.1.1.13), encoded by WP_009252636.1.
- L-serine + H4PteGlun <=> glycine + (-)CH2H4folate + H2O in the system. serine hydroxymethyltransferase;5,10-methylenetetrahydrofolate:glycine hydroxymethyltransferase (EC 2.1.2.1), encoded by WP_009250870.1.
- glycine + NAD+ + H4PteGlun <=> ammonium + CO2 + (-)CH2H4folate + NADH in the system. gcv system;glycine decarboxylase;glycine cleavage complex, encoded by WP_009251593.1 or WP_025485881.1.
- (-)CH2H4folate + NADH + H+ => 5-METHYL-THF-GLU-N + NAD+ in the system. 5,10-methylenetetrahydrofolate reductase;methylene tetrahydrofolate reductase (EC 1.5.1.20), encoded by WP_009004414.1 or WP_009250378.1 or WP_009256392.1.
- (-)CH2H4folate + NADP+ <=> 5-10-METHENYL-THF-GLU-N + NADPH in the system. NADP-dependent methylene tetrahydrofolate dehydrogenase;NADP+-dependent methylenetetrahydrofolate dehydrogenase;NADP-dependent methylenetetrahydrofolate dehydrogenase;5,10-methylenetetrahydrofolate:NADP+ oxidoreductase (EC 1.5.1.5), encoded by WP_009252827.1.
- 5-10-METHENYL-THF-GLU-N + H2O <=> FORMYL-THF-GLU-N + H+ in the system. methenyl tetrahydrofolate cyclohydrolase;methenyltetrahydrofolate cyclohydrolase;5,10-methenyltetrahydrofolate 5-hydrolase (decyclizing);5,10-methenyl-tetrahydropteroyl-[gamma-Glu] 5-hydrolase (decyclizing) (EC 3.5.4.9), encoded by WP_009252827.1.
- ATP + formate + H4PteGlun <=> ADP + FORMYL-THF-GLU-N + phosphate in the system. formate--tetrahydrofolate ligase;formate:tetrahydrofolate ligase;formyltetrahydrofolate synthetase;formate:tetrahydropteroylpolyglutamate ligase;formate-tetrahydrofolate ligase (EC 6.3.4.3), encoded by WP_009252828.1.